Listeria_monocytogenes_serotype_7_SLCC_2482 (opencobra/cobratoolbox): Propanoate metabolism
Organism: Listeria monocytogenes serotype 7
5 reactions and 9 genes.

- (S)-propane-1,2-diol => H2O + Propanal in the cytosol. S Propane 1 2 diol dehydratase, encoded by 863767.5.peg.1202 or 863767.5.peg.1200 or 863767.5.peg.1201.
- CoA + ATP + acetoacetate => Acetoacetyl-CoA + AMP + Diphosphate in the cytosol. Acetoacetyl-CoA:acetate CoA-transferase (EC 6.2.1.16), encoded by 863767.5.peg.358.
- CoA + 2-Oxobutanoate => Formate + Propanoyl-CoA in the cytosol. 2-Oxobutanoate formate lyase (EC 2.3.1, 2.3.1.54), encoded by 863767.5.peg.1982 or 863767.5.peg.1463.
- phosphate + Propanoyl-CoA => CoA + Propanoyl phosphate in the cytosol. Phosphate acetyltransferase (EC 2.3.1.222, 2.3.1.8), encoded by 863767.5.peg.2167.
- ADP + Propanoyl phosphate <=> ATP + propionate in the cytosol. Propionate kinase (EC 2.7.2.15), encoded by 863767.5.peg.1215 or 863767.5.peg.1643.